A KEGG organism pathway
Organism: Clostridium felsineum DSM 7320 (Prokaryotes > Bacteria > Clostridia > Clostridium)
The steps and any description are KEGG's general ones. This genome's genes are matched to them by orthology.

[Reaction sequence 1]
(1) L-Glutamine => Carbamoyl phosphate. 2 ATP + L-Glutamine + HCO3- + H2O <=> 2 ADP + Orthophosphate + L-Glutamate + Carbamoyl phosphate (R00575, EC 6.3.5.5). Catalysed by carbamoyl-phosphate synthase large subunit: carB_1 (CROST_020410), carB_2 (CROST_033980); carbamoyl-phosphate synthase small subunit: carA (CROST_033990).
(2) Carbamoyl phosphate => N-Carbamoyl-L-aspartate. Carbamoyl phosphate + L-Aspartate <=> Orthophosphate + N-Carbamoyl-L-aspartate (R01397, EC 2.1.3.2). Catalysed by aspartate carbamoyltransferase catalytic subunit: pyrB (CROST_034110); aspartate carbamoyltransferase regulatory subunit: pyrI (CROST_034100).
(3) N-Carbamoyl-L-aspartate <=> (S)-Dihydroorotate. (S)-Dihydroorotate + H2O <=> N-Carbamoyl-L-aspartate (R01993, EC 3.5.2.3). Catalysed by dihydroorotase: pyrC (CROST_008840).
(4) (S)-Dihydroorotate <=> Orotate. (S)-Dihydroorotate + NAD+ <=> Orotate + H+ + NADH (R01869, EC 1.3.1.14). Catalysed by dihydroorotate dehydrogenase electron transfer subunit: pyrK_2 (CROST_034080); dihydroorotate dehydrogenase (NAD+) catalytic subunit: pyrDB (CROST_034070).
(5) Orotate + 5-Phospho-alpha-D-ribose 1-diphosphate <=> Orotidine 5'-phosphate. Orotidine 5'-phosphate + Diphosphate <=> Orotate + 5-Phospho-alpha-D-ribose 1-diphosphate (R01870, EC 2.4.2.10). Catalysed by orotate phosphoribosyltransferase: pyrE (CROST_002330).
(6) Orotidine 5'-phosphate => UMP. Orotidine 5'-phosphate <=> UMP + CO2 (R00965, EC 4.1.1.23). Catalysed by orotidine-5'-phosphate decarboxylase: pyrF (CROST_034090).

[Reaction sequence 2 (genes listed for only part of it)]
(1) UMP <=> UDP. ATP + UMP <=> ADP + UDP (R00158, EC 2.7.4.22). Catalysed by uridylate kinase: pyrH (CROST_023850).
(2) UDP <=> UTP. Reaction R00156. No gene is listed for this step.
(3) UTP => CTP. ATP + UTP + Ammonia <=> ADP + Orthophosphate + CTP (R00571, EC 6.3.4.2). Catalysed by CTP synthase: pyrG (CROST_037520). Alternatively: ATP + UTP + L-Glutamine + H2O <=> ADP + Orthophosphate + CTP + L-Glutamate (R00573, EC 6.3.4.2). Catalysed by CTP synthase: pyrG.
(4) CTP <=> CDP. Reaction R00570. No gene is listed for this step.

[Reaction sequence 3 (genes listed for only part of it)]
(1) UDP => dUDP. dUDP + Thioredoxin disulfide + H2O <=> Thioredoxin + UDP (R02018, EC 1.17.4.1). Catalysed by ribonucleoside-diphosphate reductase alpha chain: nrdJ (CROST_016100), nrdE (CROST_041790); ribonucleoside-diphosphate reductase beta chain: nrdB (CROST_041780).
(2) dUDP <=> dUTP. Reaction R02331. No gene is listed for this step.
(3) dUTP => dUMP. dUTP + H2O <=> dUMP + Diphosphate (R02100, EC 3.6.1.23). Catalysed by dUTP diphosphatase: dut (CROST_028570).
(4) dUMP => dTMP. dUMP + 5,10-Methylenetetrahydrofolate <=> Dihydrofolate + dTMP (R02101, EC 2.1.1.45). Catalysed by thymidylate synthase: thyA1 (CROST_009460).
(5) dTMP => dTDP. Reaction R02094. No gene is listed for this step.
(6) dTDP <=> dTTP. Reaction R02093. No gene is listed for this step.

[Further reactions]
  3-Ureidopropionate => beta-Alanine. 3-Ureidopropionate + H2O <=> beta-Alanine + CO2 + Ammonia (R00905, EC 3.5.1.6). Catalysed by beta-ureidopropionase / N-carbamoyl-L-amino-acid hydrolase: amaB (CROST_040300).
  (R)-3-Ureidoisobutyrate => (R)-3-Amino-2-methylpropanoate. (R)-3-Ureidoisobutyrate + H2O <=> (R)-3-Amino-2-methylpropanoate + CO2 + Ammonia (R04666, EC 3.5.1.6). Catalysed by beta-ureidopropionase / N-carbamoyl-L-amino-acid hydrolase: amaB.
  Uracil => UMP. UMP + Diphosphate <=> Uracil + 5-Phospho-alpha-D-ribose 1-diphosphate (R00966, EC 2.4.2.9). Catalysed by uracil phosphoribosyltransferase: upp (CROST_037400); pyrimidine operon attenuation protein / uracil phosphoribosyltransferase: pyrR (CROST_021320).
  UMP => Uridine. UMP + H2O <=> Uridine + Orthophosphate (R00963, EC 3.1.3.5). Catalysed by 2',3'-cyclic-nucleotide 2'-phosphodiesterase / 3'-nucleotidase / 5'-nucleotidase: yfkN (CROST_006310).
  Uridine => UMP. ATP + Uridine <=> ADP + UMP (R00964, EC 2.7.1.48). Catalysed by uridine kinase: udk (CROST_011350).
  Uridine => UMP. UTP + Uridine <=> UDP + UMP (R00967). Catalysed by uridine kinase: udk.
  Uridine => UMP. GTP + Uridine <=> GDP + UMP (R00968, EC 2.7.1.48). Catalysed by uridine kinase: udk.
  Uridine => UMP. ITP + Uridine <=> IDP + UMP (R00970). Catalysed by uridine kinase: udk.
  Uridine <=> Uracil. Uridine + Orthophosphate <=> Uracil + alpha-D-Ribose 1-phosphate (R01876, EC 2.4.2.2). Catalysed by pyrimidine-nucleoside phosphorylase: pdp (CROST_026880).
  Uridine => UMP. dGTP + Uridine <=> dGDP + UMP (R01880). Catalysed by uridine kinase: udk.
  Uridine => UMP. dTTP + Uridine <=> dTDP + UMP (R02097). Catalysed by uridine kinase: udk.
  Uridine => UMP. dCTP + Uridine <=> dCDP + UMP (R02327). Catalysed by uridine kinase: udk.
  Uridine => UMP. dUTP + Uridine <=> dUDP + UMP (R02332). Catalysed by uridine kinase: udk.
  dUMP => Deoxyuridine. dUMP + H2O <=> Deoxyuridine + Orthophosphate (R02102, EC 3.1.3.5). Catalysed by 2',3'-cyclic-nucleotide 2'-phosphodiesterase / 3'-nucleotidase / 5'-nucleotidase: yfkN.
  Deoxyuridine => dUMP. ATP + Deoxyuridine <=> ADP + dUMP (R02099, EC 2.7.1.21). Catalysed by thymidine kinase: tdk (CROST_037480).
  Deoxyuridine <=> Uracil. Deoxyuridine + Orthophosphate <=> Uracil + 2-Deoxy-D-ribose 1-phosphate (R02484, EC 2.4.2.2). Catalysed by pyrimidine-nucleoside phosphorylase: pdp.
  dTMP => Thymidine. dTMP + H2O <=> Thymidine + Orthophosphate (R01569, EC 3.1.3.5). Catalysed by 2',3'-cyclic-nucleotide 2'-phosphodiesterase / 3'-nucleotidase / 5'-nucleotidase: yfkN.
  Thymidine => dTMP. ATP + Thymidine <=> ADP + dTMP (R01567, EC 2.7.1.21). Catalysed by thymidine kinase: tdk.
  Thymidine <=> Thymine + 2-Deoxy-D-ribose 1-phosphate. Thymidine + Orthophosphate <=> Thymine + 2-Deoxy-D-ribose 1-phosphate (R01570, EC 2.4.2.2). Catalysed by pyrimidine-nucleoside phosphorylase: pdp.
  dTTP => dTMP. dTTP + H2O <=> dTMP + Diphosphate (R11323, EC 3.6.1.-). Catalysed by nucleoside triphosphate pyrophosphatase: maf (CROST_018010).
  UTP => UMP. UTP + H2O <=> UMP + Diphosphate (R00662, EC 3.6.1.-). Catalysed by nucleoside triphosphate pyrophosphatase: maf.
  UTP => dUTP. UTP + Formate <=> dUTP + CO2 + H2O (R11635, EC 1.1.98.6). Catalysed by ribonucleoside-triphosphate reductase (formate): nrdD (CROST_008430).
  CTP => CMP. CTP + H2O <=> CMP + Diphosphate (R00515, EC 3.6.1.-). Catalysed by nucleoside triphosphate pyrophosphatase: maf.
  Cytosine <=> Cytidine. Cytidine + Orthophosphate <=> Cytosine + alpha-D-Ribose 1-phosphate (R02296, EC 2.4.2.2). Catalysed by pyrimidine-nucleoside phosphorylase: pdp.
  Cytidine => CMP. ATP + Cytidine <=> ADP + CMP (R00513, EC 2.7.1.48). Catalysed by uridine kinase: udk.
  CMP => Cytidine. CMP + H2O <=> Cytidine + Orthophosphate (R00511, EC 3.1.3.5). Catalysed by 2',3'-cyclic-nucleotide 2'-phosphodiesterase / 3'-nucleotidase / 5'-nucleotidase: yfkN.
  Cytidine => CMP. UTP + Cytidine <=> UDP + CMP (R00516). Catalysed by uridine kinase: udk.
  CMP <=> CDP. ATP + CMP <=> ADP + CDP (R00512, EC 2.7.4.25). Catalysed by CMP/dCMP kinase: cmk (CROST_024410).
  CDP => dCDP. dCDP + Thioredoxin disulfide + H2O <=> Thioredoxin + CDP (R02024, EC 1.17.4.1). Catalysed by ribonucleoside-diphosphate reductase alpha chain: nrdJ, nrdE; ribonucleoside-diphosphate reductase beta chain: nrdB.
  dCMP => dUMP. dCMP + H2O <=> dUMP + Ammonia (R01663, EC 3.5.4.12). Catalysed by dCMP deaminase: CROST_037370.
  dCMP => Deoxycytidine. dCMP + H2O <=> Deoxycytidine + Orthophosphate (R01664, EC 3.1.3.5). Catalysed by 2',3'-cyclic-nucleotide 2'-phosphodiesterase / 3'-nucleotidase / 5'-nucleotidase: yfkN.
  dCMP <=> dCDP. ATP + dCMP <=> ADP + dCDP (R01665, EC 2.7.4.25). Catalysed by CMP/dCMP kinase: cmk.
  Deoxycytidine => Deoxyuridine. Deoxycytidine + H2O <=> Deoxyuridine + Ammonia (R02485, EC 3.5.4.5). Catalysed by cytidine deaminase: cdd (CROST_026940).
  dCTP => dUTP. dCTP + H2O <=> dUTP + Ammonia (R02325, EC 3.5.4.13). Catalysed by dCTP deaminase: dcd (CROST_002310).
  Cytidine => CMP. GTP + Cytidine <=> GDP + CMP (R00517, EC 2.7.1.48). Catalysed by uridine kinase: udk.
  Cytidine => CMP. dATP + Cytidine <=> dADP + CMP (R01548). Catalysed by uridine kinase: udk.
  Cytidine => Uridine. Cytidine + H2O <=> Uridine + Ammonia (R01878, EC 3.5.4.5). Catalysed by cytidine deaminase: cdd.
  Cytidine => CMP. dGTP + Cytidine <=> dGDP + CMP (R02091). Catalysed by uridine kinase: udk.
  Cytidine => CMP. dCTP + Cytidine <=> dCDP + CMP (R02371). Catalysed by uridine kinase: udk.
  Cytidine => CMP. dUTP + Cytidine <=> dUDP + CMP (R02372). Catalysed by uridine kinase: udk.
  CTP => dCTP. CTP + Formate <=> dCTP + CO2 + H2O (R11636, EC 1.1.98.6). Catalysed by ribonucleoside-triphosphate reductase (formate): nrdD.
  2',3'-Cyclic UMP => 3'-UMP. 2',3'-Cyclic UMP + H2O <=> 3'-UMP (R03538, EC 3.1.4.16). Catalysed by 2',3'-cyclic-nucleotide 2'-phosphodiesterase / 3'-nucleotidase / 5'-nucleotidase: yfkN.
  3'-UMP => Uridine. 3'-UMP + H2O <=> Uridine + Orthophosphate (R01877, EC 3.1.3.6). Catalysed by 2',3'-cyclic-nucleotide 2'-phosphodiesterase / 3'-nucleotidase / 5'-nucleotidase: yfkN.
  2',3'-Cyclic CMP => 3'-CMP. 2',3'-Cyclic CMP + H2O <=> 3'-CMP (R03929, EC 3.1.4.16). Catalysed by 2',3'-cyclic-nucleotide 2'-phosphodiesterase / 3'-nucleotidase / 5'-nucleotidase: yfkN.
  3'-CMP => Cytidine. 3'-CMP + H2O <=> Cytidine + Orthophosphate (R02370, EC 3.1.3.6). Catalysed by 2',3'-cyclic-nucleotide 2'-phosphodiesterase / 3'-nucleotidase / 5'-nucleotidase: yfkN.

The pathway described above: Pyrimidine metabolism - Clostridium felsineum DSM 7320
KEGG pathway crw00240
Class: Metabolism > Nucleotide metabolism

[Modules complete in this genome]
  De novo pyrimidine biosynthesis, glutamine (+ PRPP) => UMP (M00051)
